One subsystem of Ruminococcus torques ATCC 27756 (Venkateshwaran-32/microbiome_butyrate_production_research-), a genome-scale metabolic model of [Ruminococcus] torques ATCC 27756: 117 reactions and 70 genes.

1. S-Propane-1,2-diol facilitated transport
   (S)-propane-1,2-diol [extracellular] <=> (S)-propane-1,2-diol [cytoplasm]

2. Acetaldehyde Reversible Transport
   acetaldehyde [extracellular] <=> acetaldehyde [cytoplasm]

3. N-acetylgalactosamine reversible transport via proton symport
   N-acetyl-D-galactosamine [extracellular] + H+ [extracellular] <=> N-acetyl-D-galactosamine [cytoplasm] + H+ [cytoplasm]

4. acgam[c] transport via proton symport
   N-acetyl-D-glucosamine [extracellular] + H+ [extracellular] <=> N-acetyl-D-glucosamine [cytoplasm] + H+ [cytoplasm]

5. N-acetylneuraminic acid uptake via ABC transporter
   N-acetylneuraminate [extracellular] + ATP [cytoplasm] + H2O [cytoplasm] => N-acetylneuraminate [cytoplasm] + ADP [cytoplasm] + H+ [cytoplasm] + phosphate [cytoplasm]

6. Acetate Reversible Transport via Proton Symport
   acetate [extracellular] + H+ [extracellular] <=> acetate [cytoplasm] + H+ [cytoplasm]

7. L-alanyl-L-aspartate transport via ABC system
   L-alanyl-L-aspartate [extracellular] + ATP [cytoplasm] + H2O [cytoplasm] => ADP [cytoplasm] + L-alanyl-L-aspartate [cytoplasm] + H+ [cytoplasm] + phosphate [cytoplasm]
   Genes: 411460.6.peg.552 and 411460.6.peg.553 and 411460.6.peg.554

8. L-alanyl-L-glutamine transport via ABC system
   L-alanyl-L-glutamine [extracellular] + ATP [cytoplasm] + H2O [cytoplasm] => ADP [cytoplasm] + L-alanyl-L-glutamine [cytoplasm] + H+ [cytoplasm] + phosphate [cytoplasm]
   Genes: 411460.6.peg.552 and 411460.6.peg.553 and 411460.6.peg.554

9. L-alanyl-L-glutamate transport via ABC system
   L-alanyl-L-glutamate [extracellular] + ATP [cytoplasm] + H2O [cytoplasm] => ADP [cytoplasm] + L-alanyl-L-glutamate [cytoplasm] + H+ [cytoplasm] + phosphate [cytoplasm]
   Genes: 411460.6.peg.552 and 411460.6.peg.553 and 411460.6.peg.554

10. L-alanylglycine transport via ABC system
   L-alanylglycine [extracellular] + ATP [cytoplasm] + H2O [cytoplasm] => ADP [cytoplasm] + L-alanylglycine [cytoplasm] + H+ [cytoplasm] + phosphate [cytoplasm]
   Genes: 411460.6.peg.552 and 411460.6.peg.553 and 411460.6.peg.554

11. L-alanyl-L-histidine transport via ABC system
   L-alanyl-L-histidine [extracellular] + ATP [cytoplasm] + H2O [cytoplasm] => ADP [cytoplasm] + L-alanyl-L-histidine [cytoplasm] + H+ [cytoplasm] + phosphate [cytoplasm]
   Genes: 411460.6.peg.552 and 411460.6.peg.553 and 411460.6.peg.554

12. L-alanyl-L-leucine transport via ABC system
   L-alanyl-L-leucine [extracellular] + ATP [cytoplasm] + H2O [cytoplasm] => ADP [cytoplasm] + L-alanyl-L-leucine [cytoplasm] + H+ [cytoplasm] + phosphate [cytoplasm]
   Genes: 411460.6.peg.552 and 411460.6.peg.553 and 411460.6.peg.554

13. L-alanyl-L-threonine transport via ABC system
   L-alanyl-L-threonine [extracellular] + ATP [cytoplasm] + H2O [cytoplasm] => ADP [cytoplasm] + L-alanyl-L-threonine [cytoplasm] + H+ [cytoplasm] + phosphate [cytoplasm]
   Genes: 411460.6.peg.552 and 411460.6.peg.553 and 411460.6.peg.554

14. L-Alanine Reversible Transport via Proton Symport
   L-alanine [extracellular] + H+ [extracellular] <=> L-alanine [cytoplasm] + H+ [cytoplasm]

15. arbutin transport via PEP:Pyr PTS
   Arbutin [extracellular] + Phosphoenolpyruvate [cytoplasm] => Arbutin 6-phosphate [cytoplasm] + pyruvate [cytoplasm]
   Genes: 411460.6.peg.1761 and 411460.6.peg.1964 and 411460.6.peg.2068 and 411460.6.peg.2498

16. L-arabinose transport via ABC system, EC 3.6.3.17
   L-arabinose [extracellular] + ATP [cytoplasm] + H2O [cytoplasm] => ADP [cytoplasm] + L-arabinose [cytoplasm] + H+ [cytoplasm] + phosphate [cytoplasm]
   Genes: 411460.6.peg.329 or 411460.6.peg.971

17. L-asparagine reversible transport via proton symport
   L-asparagine [extracellular] + H+ [extracellular] <=> L-asparagine [cytoplasm] + H+ [cytoplasm]

18. L-aspartate reversible transport via proton symport
   L-aspartate(1-) [extracellular] + H+ [extracellular] <=> L-aspartate(1-) [cytoplasm] + H+ [cytoplasm]

19. Biotin transport via ABC system
   ATP [cytoplasm] + Biotin [extracellular] + H2O [cytoplasm] => ADP [cytoplasm] + Biotin [cytoplasm] + H+ [cytoplasm] + phosphate [cytoplasm]
   Genes: 411460.6.peg.1084

20. calcium transport via ABC system, EC 3.6.3, 3.6.3.8
   ATP [cytoplasm] + calcium(2+) [extracellular] + H2O [cytoplasm] => ADP [cytoplasm] + calcium(2+) [cytoplasm] + H+ [cytoplasm] + phosphate [cytoplasm]

21. cadmium transport out via ABC system, EC 3.6.3.3, 3.6.3.46
   ATP [cytoplasm] + Cadmium [cytoplasm] + H2O [cytoplasm] => ADP [cytoplasm] + Cadmium [extracellular] + H+ [cytoplasm] + phosphate [cytoplasm]
   Genes: 411460.6.peg.1630 or (411460.6.peg.525 and 411460.6.peg.526)

22. L-cysteinylglycine transport via ABC system
   ATP [cytoplasm] + L-cysteinylglycine [extracellular] + H2O [cytoplasm] => ADP [cytoplasm] + L-cysteinylglycine [cytoplasm] + H+ [cytoplasm] + phosphate [cytoplasm]
   Genes: 411460.6.peg.552 and 411460.6.peg.553 and 411460.6.peg.554

23. Chitobiose transport via ABC system
   ATP [cytoplasm] + N,N-diacetylchitobiose [extracellular] + H2O [cytoplasm] => ADP [cytoplasm] + N,N-diacetylchitobiose [cytoplasm] + H+ [cytoplasm] + phosphate [cytoplasm]

24. CO2 Transporter via Diffusion
   CO2 [extracellular] <=> CO2 [cytoplasm]

25. chromate transport out via proton antiport
   chromate [cytoplasm] + H+ [extracellular] <=> chromate [extracellular] + H+ [cytoplasm]
   Genes: 411460.6.peg.2525

26. L-cysteine reversible transport via proton symport
   L-cysteine [extracellular] + H+ [extracellular] <=> L-cysteine [cytoplasm] + H+ [cytoplasm]

27. Cobalt transport via ABC system
   ATP [cytoplasm] + Co2+ [extracellular] + H2O [cytoplasm] => ADP [cytoplasm] + Co2+ [cytoplasm] + H+ [cytoplasm] + phosphate [cytoplasm]

28. M-diaminopimelic acid ABC transport
   meso-2,6-Diaminoheptanedioate [extracellular] + ATP [cytoplasm] + H2O [cytoplasm] => meso-2,6-Diaminoheptanedioate [cytoplasm] + ADP [cytoplasm] + H+ [cytoplasm] + phosphate [cytoplasm]

29. Dextrin uptake via ABC transporter
   ATP [cytoplasm] + Dextrin [extracellular] + H2O [cytoplasm] => ADP [cytoplasm] + Dextrin [cytoplasm] + H+ [cytoplasm] + phosphate [cytoplasm]

30. Deoxyribose transport via ABC system
   ATP [cytoplasm] + 2-deoxy-D-ribose [extracellular] + H2O [cytoplasm] => ADP [cytoplasm] + 2-deoxy-D-ribose [cytoplasm] + H+ [cytoplasm] + phosphate [cytoplasm]
   Genes: 411460.6.peg.1373

31. D-Lactate Transport via Proton Symport
   H+ [extracellular] + (R)-lactate [extracellular] <=> H+ [cytoplasm] + (R)-lactate [cytoplasm]

32. Ethanol Reversible Transport
   ethanol [extracellular] <=> ethanol [cytoplasm]

33. iron (II) transport via ABC system
   ATP [cytoplasm] + Fe2+ [extracellular] + H2O [cytoplasm] => ADP [cytoplasm] + Fe2+ [cytoplasm] + H+ [cytoplasm] + phosphate [cytoplasm]
   Genes: 411460.6.peg.427 or 411460.6.peg.744

34. iron (III) transport via ABC system, EC 3.6.3.30
   ATP [cytoplasm] + Fe3+ [extracellular] + H2O [cytoplasm] => ADP [cytoplasm] + Fe3+ [cytoplasm] + H+ [cytoplasm] + phosphate [cytoplasm]

35. formate transport in via proton symport
   Formate [extracellular] + H+ [extracellular] <=> Formate [cytoplasm] + H+ [cytoplasm]

36. D-fructose transport via PEP:Pyr PTS
   D-Fructose [extracellular] + Phosphoenolpyruvate [cytoplasm] => D-Fructose 1-phosphate [cytoplasm] + pyruvate [cytoplasm]
   Genes: (411460.6.peg.1484 and 411460.6.peg.1604) or (411460.6.peg.1484 and 411460.6.peg.1604 and 411460.6.peg.833 and 411460.6.peg.834) or (411460.6.peg.1604 and 411460.6.peg.833 and 411460.6.peg.834)

37. D-galactose transport via ABC system, EC 3.6.3.17
   ATP [cytoplasm] + D-Galactose [extracellular] + H2O [cytoplasm] => ADP [cytoplasm] + D-Galactose [cytoplasm] + H+ [cytoplasm] + phosphate [cytoplasm]
   Genes: 411460.6.peg.805 and 411460.6.peg.807 and 411460.6.peg.808

38. Galacto-N-biose transport via ABC system
   ATP [cytoplasm] + Galacto-N-biose [extracellular] + H2O [cytoplasm] => ADP [cytoplasm] + Galacto-N-biose [cytoplasm] + H+ [cytoplasm] + phosphate [cytoplasm]
   Genes: 411460.6.peg.1837 and 411460.6.peg.1840 and 411460.6.peg.1841 and 411460.6.peg.1842 and 411460.6.peg.1850

39. Galacto-N-biose phosphate galactosyltransferase, cytoplasmic
   Galacto-N-biose + phosphate => N-acetyl-D-glucosamine + (2R,3R,4S,5R,6R)-3,4,5-trihydroxy-6-(hydroxymethyl)oxan-2-yl phosphate  (cytoplasm)
   Genes: 411460.6.peg.1844

40. D-glucose transport via ABC system, EC 3.6.3.17
   ATP [cytoplasm] + D-glucose [extracellular] + H2O [cytoplasm] => ADP [cytoplasm] + D-glucose [cytoplasm] + H+ [cytoplasm] + phosphate [cytoplasm]
   Genes: 411460.6.peg.329 or 411460.6.peg.971

41. D-glucose transport via PEP:Pyr PTS
   D-glucose [extracellular] + Phosphoenolpyruvate [cytoplasm] => D-Glucose 6-phosphate [cytoplasm] + pyruvate [cytoplasm]
   Genes: 411460.6.peg.1484 or 411460.6.peg.1484 or (411460.6.peg.1484 and 411460.6.peg.1967 and 411460.6.peg.2067 and 411460.6.peg.833 and 411460.6.peg.834) or (411460.6.peg.1484 and 411460.6.peg.2067) or (411460.6.peg.1484 and 411460.6.peg.2067 and 411460.6.peg.833) or (411460.6.peg.1484 and 411460.6.peg.833 and 411460.6.peg.834) or (411460.6.peg.2067 and 411460.6.peg.833 and 411460.6.peg.834)

42. L-glutamine reversible transport via proton symport
   L-glutamine [extracellular] + H+ [extracellular] <=> L-glutamine [cytoplasm] + H+ [cytoplasm]

43. Glycyl-L-asparagine transport via ABC system
   ATP [cytoplasm] + Glycyl-L-asparagine [extracellular] + H2O [cytoplasm] => ADP [cytoplasm] + Glycyl-L-asparagine [cytoplasm] + H+ [cytoplasm] + phosphate [cytoplasm]
   Genes: 411460.6.peg.552 and 411460.6.peg.553 and 411460.6.peg.554

44. Glycyl-L-aspartate transport via ABC system
   ATP [cytoplasm] + Glycyl-L-aspartate [extracellular] + H2O [cytoplasm] => ADP [cytoplasm] + Glycyl-L-aspartate [cytoplasm] + H+ [cytoplasm] + phosphate [cytoplasm]
   Genes: 411460.6.peg.552 and 411460.6.peg.553 and 411460.6.peg.554

45. Glycine betaine transport via ABC system
   ATP [cytoplasm] + glycine betaine [extracellular] + H2O [cytoplasm] => ADP [cytoplasm] + glycine betaine [cytoplasm] + H+ [cytoplasm] + phosphate [cytoplasm]
   Genes: 411460.6.peg.1837

46. Gly-Cys ABC transporter
   ATP [cytoplasm] + Gly-Cys [extracellular] + H2O [cytoplasm] => ADP [cytoplasm] + Gly-Cys [cytoplasm] + H+ [cytoplasm] + phosphate [cytoplasm]
   Genes: 411460.6.peg.552 and 411460.6.peg.553 and 411460.6.peg.554

47. Glycerol Transport via Channel
   Glycerol [cytoplasm] <=> Glycerol [extracellular]

48. Glycyl-L-glutamine transport via ABC system
   ATP [cytoplasm] + Glycyl-L-glutamine [extracellular] + H2O [cytoplasm] => ADP [cytoplasm] + Glycyl-L-glutamine [cytoplasm] + H+ [cytoplasm] + phosphate [cytoplasm]
   Genes: 411460.6.peg.552 and 411460.6.peg.553 and 411460.6.peg.554

49. Glycyl-L-glutamate transport via ABC system
   ATP [cytoplasm] + Glycyl-L-glutamate [extracellular] + H2O [cytoplasm] => ADP [cytoplasm] + Glycyl-L-glutamate [cytoplasm] + H+ [cytoplasm] + phosphate [cytoplasm]
   Genes: 411460.6.peg.552 and 411460.6.peg.553 and 411460.6.peg.554

50. Transport of Glycylleucine by the Apical Pept1 Amino Acid Transporters
   Glycylleucine [extracellular] + H+ [extracellular] => Glycylleucine [cytoplasm] + H+ [cytoplasm]
   Genes: 411460.6.peg.552 and 411460.6.peg.553 and 411460.6.peg.554

51. Glycyl-L-methionine transport via ABC system
   ATP [cytoplasm] + Glycyl-L-methionine [extracellular] + H2O [cytoplasm] => ADP [cytoplasm] + Glycyl-L-methionine [cytoplasm] + H+ [cytoplasm] + phosphate [cytoplasm]
   Genes: 411460.6.peg.552 and 411460.6.peg.553 and 411460.6.peg.554

52. Glycyl-L-phenylalanine transport via ABC system
   ATP [cytoplasm] + Glycylphenylalanine [extracellular] + H2O [cytoplasm] => ADP [cytoplasm] + Glycylphenylalanine [cytoplasm] + H+ [cytoplasm] + phosphate [cytoplasm]
   Genes: 411460.6.peg.552 and 411460.6.peg.553 and 411460.6.peg.554

53. Glycyl-L-proline transport via ABC system
   ATP [cytoplasm] + Glycylproline [extracellular] + H2O [cytoplasm] => ADP [cytoplasm] + Glycylproline [cytoplasm] + H+ [cytoplasm] + phosphate [cytoplasm]
   Genes: 411460.6.peg.552 and 411460.6.peg.553 and 411460.6.peg.554

54. Glycyl-L-tyrosine transport via ABC system
   ATP [cytoplasm] + Glycyl-L-tyrosine [extracellular] + H2O [cytoplasm] => ADP [cytoplasm] + Glycyl-L-tyrosine [cytoplasm] + H+ [cytoplasm] + phosphate [cytoplasm]
   Genes: 411460.6.peg.552 and 411460.6.peg.553 and 411460.6.peg.554

55. Glycine Reversible Transport via Proton Symport
   Glycine [extracellular] + H+ [extracellular] <=> Glycine [cytoplasm] + H+ [cytoplasm]

56. H2O Transport via Diffusion
   H2O [extracellular] <=> H2O [cytoplasm]

57. Mercury (Hg+2) ABC transporter
   ATP [cytoplasm] + H2O [cytoplasm] + Hg2+ [cytoplasm] => ADP [cytoplasm] + H+ [cytoplasm] + Hg2+ [extracellular] + phosphate [cytoplasm]
   Genes: 411460.6.peg.1630 or (411460.6.peg.525 and 411460.6.peg.526)

58. L-histidine reversible transport via proton symport
   H+ [extracellular] + L-histidine [extracellular] <=> H+ [cytoplasm] + L-histidine [cytoplasm]

59. L-isoleucine transport via ABC system
   ATP [cytoplasm] + H2O [cytoplasm] + L-isoleucine [extracellular] => ADP [cytoplasm] + H+ [cytoplasm] + L-isoleucine [cytoplasm] + phosphate [cytoplasm]
   Genes: 411460.6.peg.1085 or (411460.6.peg.2313 and 411460.6.peg.2314 and 411460.6.peg.2315 and 411460.6.peg.2316)

60. L-isoleucine reversible transport via proton symport
   H+ [extracellular] + L-isoleucine [extracellular] <=> H+ [cytoplasm] + L-isoleucine [cytoplasm]
   Genes: 411460.6.peg.763

61. Lacto-N-biose transport via ABC system
   ATP [cytoplasm] + H2O [cytoplasm] + Lacto-N-biose [extracellular] => ADP [cytoplasm] + H+ [cytoplasm] + Lacto-N-biose [cytoplasm] + phosphate [cytoplasm]
   Genes: 411460.6.peg.1837 and 411460.6.peg.1840 and 411460.6.peg.1841 and 411460.6.peg.1842

62. Lacto-N-biose phosphate galactosyltransferase, cytoplasmic
   Lacto-N-biose + phosphate => N-acetyl-D-galactosamine + (2R,3R,4S,5R,6R)-3,4,5-trihydroxy-6-(hydroxymethyl)oxan-2-yl phosphate  (cytoplasm)
   Genes: 411460.6.peg.1844

63. lactose transport via ABC system (import)
   ATP [cytoplasm] + H2O [cytoplasm] + Lactose [extracellular] => ADP [cytoplasm] + H+ [cytoplasm] + Lactose [cytoplasm] + phosphate [cytoplasm]

64. L-leucine transport via ABC system
   ATP [cytoplasm] + H2O [cytoplasm] + L-leucine [extracellular] => ADP [cytoplasm] + H+ [cytoplasm] + L-leucine [cytoplasm] + phosphate [cytoplasm]
   Genes: 411460.6.peg.1085 or (411460.6.peg.2313 and 411460.6.peg.2314 and 411460.6.peg.2315 and 411460.6.peg.2316)

65. L-leucine reversible transport via proton symport
   H+ [extracellular] + L-leucine [extracellular] <=> H+ [cytoplasm] + L-leucine [cytoplasm]
   Genes: 411460.6.peg.763

66. L-lysine reversible transport via proton symport
   H+ [extracellular] + L-lysinium(1+) [extracellular] <=> H+ [cytoplasm] + L-lysinium(1+) [cytoplasm]

67. L-Lactate Reversible Transport via Proton Symport
   H+ [extracellular] + (S)-lactate [extracellular] <=> H+ [cytoplasm] + (S)-lactate [cytoplasm]

68. maltohexaose transport via ABC system
   ATP [cytoplasm] + H2O [cytoplasm] + Maltohexaose [extracellular] => ADP [cytoplasm] + H+ [cytoplasm] + Maltohexaose [cytoplasm] + phosphate [cytoplasm]
   Genes: 411460.6.peg.1924 or 411460.6.peg.971

69. Maltotriose transport via ABC system, EC 3.6.3
   ATP [cytoplasm] + H2O [cytoplasm] + maltotriose [extracellular] => ADP [cytoplasm] + H+ [cytoplasm] + maltotriose [cytoplasm] + phosphate [cytoplasm]
   Genes: 411460.6.peg.1924 and 411460.6.peg.971

70. maltose transport via ABC system, EC 3.6.3.19
   ATP [cytoplasm] + H2O [cytoplasm] + Maltose [extracellular] => ADP [cytoplasm] + H+ [cytoplasm] + Maltose [cytoplasm] + phosphate [cytoplasm]
   Genes: 411460.6.peg.1924 or 411460.6.peg.329 or 411460.6.peg.971 or 411460.6.peg.971

71. maltose transport via PEP:Pyr PTS
   Maltose [extracellular] + Phosphoenolpyruvate [cytoplasm] => Maltose 6-phosphate [cytoplasm] + pyruvate [cytoplasm]
   Genes: (411460.6.peg.1484 and 411460.6.peg.1967) or (411460.6.peg.1484 and 411460.6.peg.1967 and 411460.6.peg.833 and 411460.6.peg.834) or (411460.6.peg.1967 and 411460.6.peg.833 and 411460.6.peg.834)

72. mannotriose transport via ABC transporter
   ATP [cytoplasm] + H2O [cytoplasm] + mannotriose (beta-1,4) [extracellular] => ADP [cytoplasm] + H+ [cytoplasm] + mannotriose (beta-1,4) [cytoplasm] + phosphate [cytoplasm]

73. mannose transport via ABC transporter
   ATP [cytoplasm] + H2O [cytoplasm] + D-Mannose [extracellular] => ADP [cytoplasm] + H+ [cytoplasm] + D-Mannose [cytoplasm] + phosphate [cytoplasm]

74. D-mannose transport via PEP:Pyr PTS
   D-Mannose [extracellular] + Phosphoenolpyruvate [cytoplasm] => D-Mannose 6-phosphate [cytoplasm] + pyruvate [cytoplasm]
   Genes: (411460.6.peg.1484 and 411460.6.peg.605 and 411460.6.peg.606 and 411460.6.peg.768 and 411460.6.peg.833 and 411460.6.peg.834) or (411460.6.peg.1484 and 411460.6.peg.605 and 411460.6.peg.768) or (411460.6.peg.605 and 411460.6.peg.768 and 411460.6.peg.833 and 411460.6.peg.834)

75. L-methionyl-L-alanine transport via ABC system
   ATP [cytoplasm] + H2O [cytoplasm] + L-methionyl-L-alanine [extracellular] => ADP [cytoplasm] + H+ [cytoplasm] + L-methionyl-L-alanine [cytoplasm] + phosphate [cytoplasm]
   Genes: 411460.6.peg.552 and 411460.6.peg.553 and 411460.6.peg.554

76. L-methionine reversible transport via proton symport
   H+ [extracellular] + L-methionine [extracellular] <=> H+ [cytoplasm] + L-methionine [cytoplasm]

77. manganese transport via ABC system, EC 3.6.3.35
   ATP [cytoplasm] + H2O [cytoplasm] + Mn2+ [extracellular] => ADP [cytoplasm] + H+ [cytoplasm] + Mn2+ [cytoplasm] + phosphate [cytoplasm]

78. Nicotinic acid transport by proton symport reversible
   H+ [cytoplasm] + Nicotinate [cytoplasm] <=> H+ [extracellular] + Nicotinate [extracellular]

79. Sodium Proton Antiporter (H:Na Is 1:1)
   H+ [extracellular] + Sodium [cytoplasm] <=> H+ [cytoplasm] + Sodium [extracellular]
   Genes: 411460.6.peg.2273 or 411460.6.peg.2273 or 411460.6.peg.285 or 411460.6.peg.285

80. Transport of Ammonium ion, EC 3.2.1.18
   Ammonium [extracellular] <=> Ammonium [cytoplasm]
   Genes: 411460.6.peg.403

81. nitrate transport in via nitrite antiport
   Nitrite [cytoplasm] + Nitrate [extracellular] => Nitrite [extracellular] + Nitrate [cytoplasm]

82. O2 Transport (Diffusion)
   O2 [extracellular] <=> O2 [cytoplasm]

83. Lead (Pb+2) ABC transporter
   ATP [cytoplasm] + H2O [cytoplasm] + Lead [cytoplasm] => ADP [cytoplasm] + H+ [cytoplasm] + Lead [extracellular] + phosphate [cytoplasm]
   Genes: 411460.6.peg.1630 or (411460.6.peg.525 and 411460.6.peg.526)

84. L-phenylalanine reversible transport via proton symport
   H+ [extracellular] + L-phenylalanine [extracellular] <=> H+ [cytoplasm] + L-phenylalanine [cytoplasm]

85. phosphate transport via ABC system, EC 3.6.3.27
   ATP [cytoplasm] + H2O [cytoplasm] + phosphate [extracellular] => ADP [cytoplasm] + H+ [cytoplasm] + 2 phosphate [cytoplasm]
   Genes: 411460.6.peg.352

86. PIt7ir
   3 Sodium [extracellular] + phosphate [extracellular] => 3 Sodium [cytoplasm] + phosphate [cytoplasm]
   Genes: (411460.6.peg.1529 and 411460.6.peg.1530) or 411460.6.peg.2299

87. Propionate transport via proton symport reversible
   H+ [cytoplasm] + propionate [cytoplasm] <=> H+ [extracellular] + propionate [extracellular]

88. L-proline transport via ABC system
   ATP [cytoplasm] + H2O [cytoplasm] + L-proline [extracellular] => ADP [cytoplasm] + H+ [cytoplasm] + phosphate [cytoplasm] + L-proline [cytoplasm]
   Genes: 411460.6.peg.1837

89. proline transporter
   Sodium [extracellular] + L-proline [extracellular] <=> Sodium [cytoplasm] + L-proline [cytoplasm]
   Genes: 411460.6.peg.2211 or 411460.6.peg.739

90. Putrescine-ABC transport, EC 3.6.3.31
   ATP [cytoplasm] + H2O [cytoplasm] + Putrescine [extracellular] => ADP [cytoplasm] + H+ [cytoplasm] + phosphate [cytoplasm] + Putrescine [cytoplasm]
   Genes: 411460.6.peg.1175 and 411460.6.peg.1176 and 411460.6.peg.1177

91. Transport of Pyridoxine via Diffusion
   Pyridoxine [extracellular] <=> Pyridoxine [cytoplasm]

92. Transport of Pyridoxal
   Pyridoxal [extracellular] <=> Pyridoxal [cytoplasm]

93. riboflavin transport in via proton symport reversible
   H+ [extracellular] + Riboflavin [extracellular] <=> H+ [cytoplasm] + Riboflavin [cytoplasm]
   Genes: 411460.6.peg.1079 or 411460.6.peg.88

94. salicin transport via PEP:Pyr PTS
   Phosphoenolpyruvate [cytoplasm] + Salicin [extracellular] => pyruvate [cytoplasm] + Salicin 6-phosphate [cytoplasm]
   Genes: 411460.6.peg.1761 and 411460.6.peg.1964 and 411460.6.peg.2068 and 411460.6.peg.2498

95. L-serine reversible transport via proton symport
   H+ [extracellular] + L-serine [extracellular] <=> H+ [cytoplasm] + L-serine [cytoplasm]

96. sulfate transport in via proton symport
   H+ [extracellular] + sulfate [extracellular] <=> H+ [cytoplasm] + sulfate [cytoplasm]

97. spermidine transport via ABC system, EC 3.6.3.31
   ATP [cytoplasm] + H2O [cytoplasm] + Spermidine [extracellular] => ADP [cytoplasm] + H+ [cytoplasm] + phosphate [cytoplasm] + Spermidine [cytoplasm]
   Genes: 411460.6.peg.1175 and 411460.6.peg.1176 and 411460.6.peg.1177

98. L-threonine reversible transport via proton symport
   H+ [extracellular] + L-threonine [extracellular] <=> H+ [cytoplasm] + L-threonine [cytoplasm]

99. L-tyrosine reversible transport via proton symport
   H+ [extracellular] + L-tyrosine [extracellular] <=> H+ [cytoplasm] + L-tyrosine [cytoplasm]

100. uracil transport in via proton symport
   H+ [extracellular] + uracil [extracellular] => H+ [cytoplasm] + uracil [cytoplasm]
   Genes: 411460.6.peg.1912

101. Urea Transport via Facilitate Diffusion
   Urea [extracellular] <=> Urea [cytoplasm]

102. Uridine Transport in via Proton Symport Reversible
   H+ [extracellular] + Uridine [extracellular] <=> H+ [cytoplasm] + Uridine [cytoplasm]

103. L-valine transport via ABC system
   ATP [cytoplasm] + H2O [cytoplasm] + L-valine [extracellular] => ADP [cytoplasm] + H+ [cytoplasm] + phosphate [cytoplasm] + L-valine [cytoplasm]
   Genes: 411460.6.peg.1085 or (411460.6.peg.2313 and 411460.6.peg.2314 and 411460.6.peg.2315 and 411460.6.peg.2316)

104. L-valine reversible transport via proton symport
   H+ [extracellular] + L-valine [extracellular] <=> H+ [cytoplasm] + L-valine [cytoplasm]
   Genes: 411460.6.peg.763

105. xanthine transport in via proton symport
   H+ [extracellular] + Xanthine [extracellular] => H+ [cytoplasm] + Xanthine [cytoplasm]
   Genes: 411460.6.peg.491

106. D-xylose transport via ABC system
   ATP [cytoplasm] + H2O [cytoplasm] + aldehydo-D-xylose [extracellular] => ADP [cytoplasm] + H+ [cytoplasm] + phosphate [cytoplasm] + aldehydo-D-xylose [cytoplasm]

107. zinc transport via ABC system, EC 3.6.3.5
   ATP [cytoplasm] + H2O [cytoplasm] + Zinc [extracellular] => ADP [cytoplasm] + H+ [cytoplasm] + phosphate [cytoplasm] + Zinc [cytoplasm]
   Genes: 411460.6.peg.1091 and 411460.6.peg.1092 and 411460.6.peg.1093

108. Major Facilitator (Mfs) Tcdb:2.A.18.6.3
   L-glutamate(1-) [extracellular] + Sodium [extracellular] => L-glutamate(1-) [cytoplasm] + Sodium [cytoplasm]
   Genes: 411460.6.peg.1417

109. Major Facilitator(MFS) TCDB:2.A.1.14.6
   Chloride [extracellular] <=> Chloride [cytoplasm]
   Genes: 411460.6.peg.1220

110. Copper transport via ABC system, EC 3.6.3.4
   ATP [cytoplasm] + Cu2+ [extracellular] + H2O [cytoplasm] => ADP [cytoplasm] + Cu2+ [cytoplasm] + H+ [cytoplasm] + phosphate [cytoplasm]
   Genes: 411460.6.peg.1630 or (411460.6.peg.525 and 411460.6.peg.526)

111. Copper export via ATPase, EC 3.6.3, 3.6.3.4
   ATP [cytoplasm] + Cu2+ [cytoplasm] + H2O [cytoplasm] => ADP [cytoplasm] + Cu2+ [extracellular] + H+ [cytoplasm] + phosphate [cytoplasm]
   Genes: 411460.6.peg.1630 or (411460.6.peg.525 and 411460.6.peg.526)

112. potassium transport via uniport reversible (facilitated diffusion)
   potassium [extracellular] <=> potassium [cytoplasm]
   Genes: 411460.6.peg.451

113. potassium proton antiporter irreversible
   H+ [extracellular] + potassium [cytoplasm] => H+ [cytoplasm] + potassium [extracellular]
   Genes: (411460.6.peg.1062 and 411460.6.peg.1063) or (411460.6.peg.1829 and 411460.6.peg.1830)

114. magnesium transport via ABC system, EC 3.6.3.2
   ATP [cytoplasm] + H2O [cytoplasm] + magnesium [extracellular] => ADP [cytoplasm] + H+ [cytoplasm] + magnesium [cytoplasm] + phosphate [cytoplasm]

115. magnesium transport in/out via permease (no H+)
   magnesium [cytoplasm] <=> magnesium [extracellular]
   Genes: 411460.6.peg.1159 or 411460.6.peg.485

116. D-ribose transport out via ABC system
   ATP [cytoplasm] + H2O [cytoplasm] + D-ribose [cytoplasm] => ADP [cytoplasm] + H+ [cytoplasm] + phosphate [cytoplasm] + D-ribose [extracellular]
   Genes: 411460.6.peg.1373

117. D-ribose transport via ABC system, EC 3.6.3.17
   ATP [cytoplasm] + H2O [cytoplasm] + D-ribose [extracellular] => ADP [cytoplasm] + H+ [cytoplasm] + phosphate [cytoplasm] + D-ribose [cytoplasm]
   Genes: 411460.6.peg.1373

Genes: 411460.6.peg.552, 411460.6.peg.553, 411460.6.peg.554, 411460.6.peg.1761, 411460.6.peg.1964, 411460.6.peg.2068, 411460.6.peg.2498, 411460.6.peg.329, 411460.6.peg.971, 411460.6.peg.1084, 411460.6.peg.1630, 411460.6.peg.525, 411460.6.peg.526, 411460.6.peg.2525, 411460.6.peg.1373, 411460.6.peg.427, 411460.6.peg.744, 411460.6.peg.1484, 411460.6.peg.1604, 411460.6.peg.833, 411460.6.peg.834, 411460.6.peg.805, 411460.6.peg.807, 411460.6.peg.808, 411460.6.peg.1844, 411460.6.peg.1837, 411460.6.peg.1840, 411460.6.peg.1841, 411460.6.peg.1842, 411460.6.peg.1850, 411460.6.peg.1967, 411460.6.peg.2067, 411460.6.peg.1085, 411460.6.peg.2313, 411460.6.peg.2314, 411460.6.peg.2315, 411460.6.peg.2316, 411460.6.peg.763, 411460.6.peg.451, 411460.6.peg.1062, 411460.6.peg.1063, 411460.6.peg.1829, 411460.6.peg.1830, 411460.6.peg.1924, 411460.6.peg.605, 411460.6.peg.606, 411460.6.peg.768, 411460.6.peg.1159, 411460.6.peg.485, 411460.6.peg.2273, 411460.6.peg.285, 411460.6.peg.403, 411460.6.peg.352, 411460.6.peg.1529, 411460.6.peg.1530, 411460.6.peg.2299, 411460.6.peg.2211, 411460.6.peg.739, 411460.6.peg.1175, 411460.6.peg.1176, 411460.6.peg.1177, 411460.6.peg.1079, 411460.6.peg.88, 411460.6.peg.1912, 411460.6.peg.491, 411460.6.peg.1091, 411460.6.peg.1092, 411460.6.peg.1093, 411460.6.peg.1417, 411460.6.peg.1220

Subsystem: Transport, extracellular